De Novo Triacylglycerol Biosynthesis TG(10:0/i-16:0/i-24:0) (SMP0032206, PW033105)

Organism: Homo sapiens
Category: Metabolic

Description
A triglyceride (TG, triacylglycerol, TAG, or triacylglyceride) is an ester derived from glycerol and three fatty acids. Triglycerides are the main constituents of body fat in humans and other animals, as well as vegetable fat. They are also present in the blood to enable the bidirectional transference of adipose fat and blood glucose from the liver, and are a major component of human skin oils. (Wikipedia) De novo biosynthesis of triglycerides is also known as the phosphatidic acid pathway, and it is mainly associated with the liver and adipose tissue. All membrane-localized enzymes are coloured dark green in the image. First, dihydroxyacetone phosphate (or glycerone phosphate) from glycolysis is used by the cytosolic enzyme glycerol-3-phosphate dehydrogenase [NAD(+)] to synthesize sn-glycerol 3-phosphate. Second, the mitochondrial outer membrane enzyme glycerol-3-phosphate acyltransferase esterifies an acyl-group to the sn-1 position of sn-glycerol 3-phosphate to form 1-acyl-sn-glycerol 3-phosphate (lysophosphatidic acid or LPA). The next three steps are localized to the endoplasmic reticulum membrane. The enzyme 1-acyl-sn-glycerol-3-phosphate acyltransferase converts LPA into phosphatidic acid (1,2-diacyl-sn-glycerol 3-phosphate) by esterifying an acyl-group to the sn-2 position of the glycerol backbone. Next, magnesium-dependent phosphatidate phosphatase catalyzes the conversion of phosphatidic acid into diacylglycerol. Last, the enzyme diacylglycerol O-acyltransferase synthesizes triacylglycerol from diacylglycerol and a fatty acyl-CoA.

Steps
1. NADH + Dihydroxyacetone phosphate + Hydrogen Ion => NAD + Glycerol 3-phosphate; enzyme: Glycerol-3-phosphate dehydrogenase [NAD(+)], cytoplasmic (GPD1)
2. Decanoyl-CoA + Glycerol 3-phosphate => Coenzyme A + LPA(10:0/0:0); enzyme: Glycerol-3-phosphate acyltransferase 1, mitochondrial (GPAM)
3. Isohexadecanoyl-CoA + LPA(10:0/0:0) => Coenzyme A + PA(10:0/i-16:0); enzyme: 1-acyl-sn-glycerol-3-phosphate acyltransferase alpha (AGPAT1)
4. Water + PA(10:0/i-16:0) => DG(10:0/i-16:0/0:0) + Phosphate; enzyme: Phosphatidate phosphatase LPIN1 (LPIN1)
5. Isotetracosanoyl-CoA + DG(10:0/i-16:0/0:0) => Coenzyme A + TG(10:0/i-16:0/i-24:0); enzyme: Diacylglycerol O-acyltransferase 1 (DGAT1)

Linked pathways
Glycolysis via Dihydroxyacetone phosphate

Proteins
Glycerol-3-phosphate acyltransferase 1, mitochondrial (GPAM, Q9HCL2); Glycerol-3-phosphate dehydrogenase [NAD(+)], cytoplasmic (GPD1, P21695); 1-acyl-sn-glycerol-3-phosphate acyltransferase alpha (AGPAT1, Q99943); Diacylglycerol O-acyltransferase 1 (DGAT1, O75907); Phosphatidate phosphatase LPIN1 (LPIN1, Q14693)

Metabolites
Coenzyme A; DG(10:0/i-16:0/0:0); Decanoyl-CoA; Dihydroxyacetone phosphate; Glycerol 3-phosphate; Hydrogen Ion; Isohexadecanoyl-CoA; Isotetracosanoyl-CoA; LPA(10:0/0:0); NAD; NADH; PA(10:0/i-16:0); Phosphate; TG(10:0/i-16:0/i-24:0); Water

References
PMID 18238778, PMID 21873652, PMID 16214399, PMID 8944226, PMID 24549054, PMID 7772607, PMID 14702039, PMID 17974005